Pyruvate metabolism in Geobacter bemidjiensis (strain Bem / ATCC BAA-1014 / DSM 16622)
Subsystem of Path2Models BMID000000140854, a genome-scale metabolic model of Geobacter bemidjiensis (strain Bem / ATCC BAA-1014 / DSM 16622). It holds 37 reactions and 78 genes.
The model assigns no subsystems; reactions are grouped by the KEGG pathway of their KEGG reaction, so a group may be only a fragment of its pathway. Arrows are two-way because the pipeline did not curate directions.

reaction | equation | compartment | EC | gene rule | PMID
Acetyl-CoA:acetyl-CoA C-acetyltransferase | CoA + acetoacetyl-CoA(4-) <=> 2 acetyl-CoA(4-) | intracellular | 2.3.1.16, 2.3.1.9 | Gbem_1460 or Gbem_2835 or Gbem_3574 | -
acetyl-CoA:enzyme N6-(dihydrolipoyl)lysine S-acetyltransferase | dihydrolipoylprotein + acetyl-CoA(4-) <=> CoA + [Dihydrolipoyllysine-residue acetyltransferase] S-acetyldihydrolipoyllysine | intracellular | 2.3.1.12 | Gbem_0461 or Gbem_2250 or Gbem_0459 or Gbem_0460 or Gbem_0706 or Gbem_2251 or Gbem_2257 | -
R03270 | H(+) + [Dihydrolipoyllysine-residue acetyltransferase] S-acetyldihydrolipoyllysine + Thiamine diphosphate <=> 2-Hydroxyethyl-ThPP + Enzyme N6-(lipoyl)lysine | intracellular | 1.2.4.1 | Gbem_0459 or Gbem_0460 or Gbem_2251 or Gbem_2257 or Gbem_0461 or Gbem_0706 or Gbem_2250 | -
pyruvate:thiamin diphosphate acetaldehydetransferase (decarboxylating) | H(+) + H(+) + pyruvate + Thiamine diphosphate <=> CO(2) + 2-Hydroxyethyl-ThPP | intracellular | 1.2.4.1, 2.2.1.6, 4.1.1.1 | Gbem_0459 or Gbem_0460 or Gbem_2251 or Gbem_2257 or Gbem_2745 or Gbem_2746 or Gbem_0461 or Gbem_0706 or Gbem_2250 or MetaCyc_GHFR_290_MONOMER or MetaCyc_GHFR_2303_MONOMER or MetaCyc_GHFR_2310_MONOMER | -
GTP:oxaloacetate carboxy-lyase (adding GTP;phosphoenolpyruvate-forming) | H(+) + oxaloacetate + GTP <=> CO(2) + GDP(2-) + phosphoenolpyruvate | intracellular | 4.1.1.32 | Gbem_0734 or Gbem_0226 or Gbem_0733 or MetaCyc_GHFR_228_MONOMER or MetaCyc_GHFR_738_MONOMER or MetaCyc_GHFR_739_MONOMER | -
ITP:oxaloacetate carboxy-lyase (adding ITP; phosphoenolpyruvate-forming) | H(+) + CO(2) + phosphoenolpyruvate + IDP <=> ITP(3-) + oxaloacetate | intracellular | 4.1.1.32, 4.1.1.49 | Gbem_0734 or Gbem_0226 or Gbem_0733 | -
ATP:oxaloacetate carboxy-lyase (transphosphorylating;phosphoenolpyruvate-forming) | CO(2) + ADP + phosphoenolpyruvate <=> ATP + oxaloacetate | intracellular | 4.1.1.49 | Gbem_0733 or Gbem_0226 or Gbem_0734 or MetaCyc_GHFR_228_MONOMER or MetaCyc_GHFR_738_MONOMER or MetaCyc_GHFR_739_MONOMER | -
(S)-malate:NAD+ oxidoreductase | H(+) + NADH(2-) + oxaloacetate <=> NAD(+) + (S)-malate | intracellular | 1.1.1.299, 1.1.1.37, 1.1.1.38 | Gbem_2900 | -
(S)-malate hydro-lyase (fumarate-forming) | H2O + fumarate(2-) <=> (S)-malate | intracellular | 4.2.1.2 | Gbem_0889 or MetaCyc_GHFR_900_MONOMER | -
(S)-Malate:NADP+ oxidoreductase(oxaloacetate-decarboxylating) | CO(2) + pyruvate + NADPH <=> NADP(+) + (S)-malate | intracellular | 1.1.1.38, 1.1.1.39, 1.1.1.40, 4.1.1.3 | Gbem_1324 or Gbem_1455 or Gbem_1888 or MetaCyc_GHFR_1360_MONOMER or MetaCyc_GHFR_1494_MONOMER or MetaCyc_GHFR_1933_MONOMER or MetaCyc_GHFR_2954_MONOMER | -
(S)-malate:NAD+ oxidoreductase (decarboxylating) | NAD(+) + (S)-malate <=> NADH(2-) + CO(2) + pyruvate | intracellular | 1.1.1.38, 1.1.1.39, 1.1.1.40, 4.1.1.3 | Gbem_1324 or Gbem_1455 or Gbem_1888 or MetaCyc_GHFR_1360_MONOMER or MetaCyc_GHFR_1494_MONOMER or MetaCyc_GHFR_1933_MONOMER or MetaCyc_GHFR_2954_MONOMER | -
phosphate:oxaloacetate carboxy-lyase (adding phosphate;phosphoenolpyruvate-forming) | H(+) + oxaloacetate + phosphate <=> CO(2) + H2O + phosphoenolpyruvate | intracellular | 4.1.1.31 | Gbem_0226 or Gbem_0733 or Gbem_0734 | -
oxaloacetate carboxy-lyase (pyruvate-forming) | H(+) + oxaloacetate <=> CO(2) + pyruvate | intracellular | 1.1.1.38, 1.1.1.40, 4.1.1.-, 4.1.1.3 | Gbem_0334 or Gbem_1454 or Gbem_0273 or MetaCyc_GHFR_336_MONOMER or MetaCyc_GHFR_1493_MONOMER | -
pyruvate:ubiquinone oxidoreductase | H2O + pyruvate + Ubiquinone <=> CO(2) + acetate + Ubiquinol | intracellular | 1.2.5.1 | Gbem_0287 | -
ATP:acetate phosphotransferase | acetyl phosphate(2-) + ADP <=> acetate + ATP | intracellular | 2.7.2.1, 2.7.2.15 | Gbem_2277 or MetaCyc_GHFR_2329_MONOMER | -
Acetyl phosphate phosphohydrolase | H2O + acetyl phosphate(2-) <=> H(+) + acetate + phosphate | intracellular | 3.6.1.7 | Gbem_3384 | -
diphosphate:acetate phosphotransferase | acetyl phosphate(2-) + phosphate <=> diphosphate(3-) + acetate | intracellular | 2.7.2.12 | Gbem_2277 | -
Acetate:CoA ligase (ADP-forming) | CoA + acetate + ATP <=> acetyl-CoA(4-) + ADP + phosphate | intracellular | 6.2.1.13 | MetaCyc_GHFR_1453_MONOMER | -
acetyl-CoA:3-methyl-2-oxobutanoate C-acetyltransferase (thioester-hydrolysing, carboxymethyl-forming) | H2O + acetyl-CoA(4-) + 3-methyl-2-oxobutanoate <=> H(+) + CoA + (2S)-2-isopropylmalate(2-) | intracellular | 2.3.3.13, 4.1.3.12 | Gbem_1265 or Gbem_2742 or MetaCyc_GHFR_2796_MONOMER | -
acetyl-CoA:2-oxoglutarate C-acetyltransferase (thioester-hydrolysing, carboxymethyl forming) | H2O + 2-oxoglutarate + acetyl-CoA(4-) <=> H(+) + (2R)-homocitrate + CoA | intracellular | 2.3.3.14, 4.1.3.21 | Gbem_2073 | -
acetyl-CoA:phosphate acetyltransferase | CoA + acetyl phosphate(2-) <=> acetyl-CoA(4-) + phosphate | intracellular | 2.3.1.8 | Gbem_2276 or MetaCyc_GHFR_2328_MONOMER | -
Acetyl-CoA:formate C-acetyltransferase | CoA + pyruvate <=> acetyl-CoA(4-) + formate | intracellular | 1.97.1.4, 2.3.1.54 | Gbem_2499 or Gbem_0459 or Gbem_0460 or Gbem_0461 or Gbem_0706 or Gbem_2250 or Gbem_2251 or Gbem_2257 or MetaCyc_GHFR_2551_MONOMER | -
Acetyl-CoA:carbon-dioxide ligase (ADP-forming) | H(+) + malonyl-CoA(5-) + ADP + phosphate <=> acetyl-CoA(4-) + ATP + bicarbonate | intracellular | 6.4.1.2 | Gbem_1561 or Gbem_1562 or Gbem_3091 or Gbem_3349 | -
Pyruvate:carbon-dioxide ligase (ADP-forming) | pyruvate + ATP + bicarbonate <=> H(+) + oxaloacetate + ADP + phosphate | intracellular | 6.4.1.1 | Gbem_0273 or Gbem_0334 or Gbem_1454 or MetaCyc_GHFR_276_MONOMER | -
(S)-malate:NADP+ oxidoreductase | H(+) + oxaloacetate + NADPH <=> NADP(+) + (S)-malate | intracellular | 1.1.1.299, 1.1.1.82 | Gbem_2900 or MetaCyc_GHFR_2954_MONOMER | -
acetyl-CoA:glyoxylate C-acetyltransferase (thioester-hydrolysing, carboxymethyl-forming) | H2O + acetyl-CoA(4-) + glyoxylate <=> H(+) + CoA + (S)-malate | intracellular | 2.3.3.9, 4.1.3.2 | - | -
diphosphate:oxaloacetate carboxy-lyase (transphosphorylating;phosphoenolpyruvate-forming) | CO(2) + phosphoenolpyruvate + phosphate <=> diphosphate(3-) + oxaloacetate | intracellular | 4.1.1.38 | MetaCyc_GHFR_228_MONOMER or MetaCyc_GHFR_738_MONOMER or MetaCyc_GHFR_739_MONOMER | -
ATP:pyruvate,phosphate phosphotransferase | pyruvate + ATP + phosphate <=> H(+) + diphosphate(3-) + AMP + phosphoenolpyruvate | intracellular | 2.7.9.1 | Gbem_0644 or MetaCyc_GHFR_652_MONOMER | -
ATP:pyruvate 2-O-phosphotransferase | pyruvate + ATP <=> H(+) + ADP + phosphoenolpyruvate | intracellular | 2.7.1.40 | Gbem_1182 or Gbem_1654 or MetaCyc_GHFR_1208_MONOMER | -
NTP:pyruvate O2-phosphotransferase | pyruvate + ribonucleoside triphosphate <=> ribonucleoside diphosphate + phosphoenolpyruvate | intracellular | 2.7.1.40 | Gbem_1182 | -
ATP:pyruvate,water phosphotransferase | H2O + pyruvate + ATP <=> 2 H(+) + AMP + phosphoenolpyruvate + phosphate | intracellular | 2.7.9.2 | Gbem_1182 | -
pyruvate:ferredoxin 2-oxidoreductase (CoA-acetylating) | H(+) + CO(2) + reduced ferredoxin + acetyl-CoA(4-) <=> CoA + oxidized ferredoxin + pyruvate | intracellular | 1.2.7.-, 1.2.7.1 | Gbem_0459 or Gbem_0460 or Gbem_0461 or Gbem_0706 or Gbem_2250 or Gbem_2251 or Gbem_2257 or Gbem_2499 or Gbem_0209 or Gbem_4034 or MetaCyc_GHFR_210_MONOMER or MetaCyc_GHFR_4102_MONOMER | -
(R)-Lactate:NAD+ oxidoreductase | H(+) + NADH(2-) + pyruvate <=> (R)-lactate + NAD(+) | intracellular | 1.1.1.28 | - | -
enzyme N6-(dihydrolipoyl)lysine:NAD+ oxidoreductase | H(+) + NADH(2-) + Enzyme N6-(lipoyl)lysine <=> dihydrolipoylprotein + NAD(+) | intracellular | 1.8.1.4 | Gbem_0706 or Gbem_0704 or Gbem_0705 or Gbem_2896 or Gbem_2897 or Gbem_2898 or Gbem_2899 or Gbem_3084 or Gbem_3085 or Gbem_3086 or Gbem_3087 or Gbem_0459 or Gbem_0460 or Gbem_0461 or Gbem_2250 or Gbem_2251 or Gbem_2257 | -
acetaldehyde:NAD+ oxidoreductase (CoA-acetylating) | H(+) + NADH(2-) + acetyl-CoA(4-) <=> CoA + acetaldehyde + NAD(+) | intracellular | 1.2.1.10 | MetaCyc_GHFR_1390_MONOMER | -
(S)-Lactate:NAD+ oxidoreductase | H(+) + NADH(2-) + pyruvate <=> (S)-lactate + NAD(+) | intracellular | 1.1.1.27 | MetaCyc_GHFR_2954_MONOMER | -
Succinate:ubiquinone oxidoreductase | succinate(2-) + Ubiquinone <=> Ubiquinol + fumarate(2-) | intracellular | 1.3.5.1 | Gbem_3332 or Gbem_3333 or Gbem_3334 or Gbem_3597 | -